Bacillus_amyloliquefaciens_strain_ONU_553_SEED_model (emmamglass/reconstructor): Fructose and mannose metabolism
Organism: Bacillus amyloliquefaciens
6 reactions and 9 genes.
The model file names no subsystems; reactions are grouped by the subsystem or pathway that their identifiers have in BiGG, VMH, KEGG or MetaCyc, so a group may be only a fragment of its pathway.

- ATP + L-Fucose ⇌ ADP + H+ + L-Fucose 1-phosphate in the cytosol_0. ATP:6-deoxy-L-galactose 1-phosphotransferase (EC 2.7.1.52), encoded by fig|1390.556.peg.1492.
- NAD + Sorbitol ⇌ NADH + H+ + D-Fructose in the cytosol_0. D-Glucitol:NAD+ 2-oxidoreductase (EC 1.1.1.124, 1.1.1.138, 1.1.1.14), encoded by fig|1390.556.peg.167 or fig|1390.556.peg.679.
- ATP + D-Fructose ⇌ ADP + H+ + D-fructose-1-phosphate in the cytosol_0. ATP:D-fructose 1-phosphotransferase (EC 2.7.1.3), encoded by fig|1390.556.peg.2282.
- ATP + D-fructose-1-phosphate ⇌ ADP + H+ + D-fructose-1,6-bisphosphate in the cytosol_0. ATP:D-fructose-1-phosphate 6-phosphotransferase (EC 2.7.1.56), encoded by (unknown gene and fig|1390.556.peg.1492) or (fig|1390.556.peg.3680 or fig|1390.556.peg.1254).
- D-fructose-1-phosphate ⇌ Glycerone-phosphate + D-Glyceraldehyde in the cytosol_0. D-Fructose 1-phosphate D-glyceraldehyde-3-phosphate-lyase (EC 4.1.2.13), encoded by fig|1390.556.peg.3564.
- ATP + D-Glyceraldehyde ⇌ ADP + H+ + Glyceraldehyde3-phosphate in the cytosol_0. ATP:D-glyceraldehyde 3-phosphotransferase (EC 2.7.1.28), encoded by fig|1390.556.peg.14 or fig|1390.556.peg.2095.